MAGs_co_9042 (ParkinsonLab/ChickenGIT_modeling): 4-nitrophenol degradation II
Organism: an organism or community that the file does not name
3 reactions and 1 gene.

- H+ + NADH + Maleylacetate → NAD + 3-Oxoadipate in the cytosol. 3-oxoadipate:NAD+ oxidoreductase (EC 1.3.1.32), encoded by MAGs_co_9042_fna4_60698_59274.
- H+ + NADPH + Maleylacetate → NADP + 3-Oxoadipate in the cytosol. 3-oxoadipate:NADP+ oxidoreductase (EC 1.3.1.32), encoded by MAGs_co_9042_fna4_60698_59274.
- H+ + NADH + 5-Methylmaleylacetate → NAD + 2-Methyl-3-oxoadipate in the cytosol. maleylacetate reductase (EC 1.3.1.32), encoded by MAGs_co_9042_fna4_60698_59274.